A KEGG organism pathway
Organism: Candidatus Nanopelagicus limnae (Prokaryotes > Bacteria > Actinomycetota > Nanopelagicus)
Genes are placed on KEGG's reference pathway by orthology. The organism may not use every step.

Reaction sequence 1
(1) alpha-D-Glucose => alpha-D-Glucose 6-phosphate. ATP + alpha-D-Glucose <=> ADP + alpha-D-Glucose 6-phosphate (R01786, EC 2.7.1.2). Catalysed by glucokinase: B1s21122_02585. Alternatively: Polyphosphate + alpha-D-Glucose <=> Polyphosphate + alpha-D-Glucose 6-phosphate (R02189, EC 2.7.1.63). Catalysed by polyphosphate glucokinase: B1s21122_01055.
(2) alpha-D-Glucose 6-phosphate <=> D-Fructose 6-phosphate (R13199, EC 5.3.1.9). Catalysed by glucose-6-phosphate isomerase: B1s21122_03595.
(3) D-Fructose 6-phosphate => D-Fructose 1,6-bisphosphate. ATP + D-Fructose 6-phosphate <=> ADP + D-Fructose 1,6-bisphosphate (R00756, EC 2.7.1.11). Catalysed by ATP-dependent phosphofructokinase / diphosphate-dependent phosphofructokinase: B1s21122_03995.
(4) D-Fructose 1,6-bisphosphate <=> Glycerone phosphate + D-Glyceraldehyde 3-phosphate (R01068, EC 4.1.2.13). Catalysed by fructose-bisphosphate aldolase, class I: B1s21122_02895.
(5) Glycerone phosphate <=> D-Glyceraldehyde 3-phosphate. D-Glyceraldehyde 3-phosphate <=> Glycerone phosphate (R01015, EC 5.3.1.1). Catalysed by triosephosphate isomerase (TIM): B1s21122_03610.
(6) D-Glyceraldehyde 3-phosphate <=> 3-Phospho-D-glyceroyl phosphate. D-Glyceraldehyde 3-phosphate + Orthophosphate + NAD+ <=> 3-Phospho-D-glyceroyl phosphate + NADH + H+ (R01061, EC 1.2.1.12). Catalysed by glyceraldehyde 3-phosphate dehydrogenase (phosphorylating): gap (B1s21122_03620).
(7) 3-Phospho-D-glyceroyl phosphate <=> 3-Phospho-D-glycerate. ATP + 3-Phospho-D-glycerate <=> ADP + 3-Phospho-D-glyceroyl phosphate (R01512, EC 2.7.2.3). Catalysed by phosphoglycerate kinase: pgk (B1s21122_03615).
(8) 3-Phospho-D-glycerate <=> 2-Phospho-D-glycerate. 2-Phospho-D-glycerate <=> 3-Phospho-D-glycerate (R01518, EC 5.4.2.11). Catalysed by 2,3-bisphosphoglycerate-dependent phosphoglycerate mutase: B1s21122_05795.
(9) 2-Phospho-D-glycerate <=> Phosphoenolpyruvate. 2-Phospho-D-glycerate <=> Phosphoenolpyruvate + H2O (R00658, EC 4.2.1.11). Catalysed by enolase 1/2/3: B1s21122_04970, B1s21122_05485.
(10) Phosphoenolpyruvate => Pyruvate. ATP + Pyruvate <=> ADP + Phosphoenolpyruvate (R00200, EC 2.7.1.40). Catalysed by pyruvate kinase: pyk (B1s21122_03690).

Reaction sequence 2
(1) D-Fructose 6-phosphate + D-Glyceraldehyde 3-phosphate <=> D-Erythrose 4-phosphate + D-Xylulose 5-phosphate (R01067, EC 2.2.1.1). Catalysed by transketolase: B1s21122_03585.
(2) D-Erythrose 4-phosphate + D-Fructose 6-phosphate <=> Sedoheptulose 7-phosphate + D-Glyceraldehyde 3-phosphate. Sedoheptulose 7-phosphate + D-Glyceraldehyde 3-phosphate <=> D-Erythrose 4-phosphate + D-Fructose 6-phosphate (R08575, EC 2.2.1.2). Catalysed by transaldolase: tal (B1s21122_03590).
(3) Sedoheptulose 7-phosphate + D-Glyceraldehyde 3-phosphate <=> D-Ribose 5-phosphate + D-Xylulose 5-phosphate (R01641, EC 2.2.1.1). Catalysed by transketolase: B1s21122_03585.
(4) D-Xylulose 5-phosphate <=> D-Ribulose 5-phosphate. D-Ribulose 5-phosphate <=> D-Xylulose 5-phosphate (R01529, EC 5.1.3.1). Catalysed by ribulose-phosphate 3-epimerase: rpe (B1s21122_03200).
(5) D-Ribulose 5-phosphate <=> D-Ribose 5-phosphate. D-Ribose 5-phosphate <=> D-Ribulose 5-phosphate (R01056, EC 5.3.1.6). Catalysed by ribose 5-phosphate isomerase B: B1s21122_04700.

Reaction sequence 3
(1) Glycine + Lipoylprotein <=> [Protein]-S8-aminomethyldihydrolipoyllysine + CO2 (R03425, EC 1.4.4.2). Catalysed by glycine cleavage system P protein (glycine dehydrogenase): gcvP (B1s21122_03355).
(2) [Protein]-S8-aminomethyldihydrolipoyllysine + Tetrahydrofolate <=> Dihydrolipoylprotein + 5,10-Methylenetetrahydrofolate + Ammonia (R04125, EC 2.1.2.10). Catalysed by glycine cleavage system T protein (aminomethyltransferase): gcvT (B1s21122_02710).
(3) Dihydrolipoylprotein => Lipoylprotein. Dihydrolipoylprotein + NAD+ <=> Lipoylprotein + NADH + H+ (R03815, EC 1.8.1.4). Catalysed by dihydrolipoyl dehydrogenase: lpdA (B1s21122_02700).
(4) From the substrate of step 2: Glycine + Tetrahydrofolate => Ammonia + 5,10-Methylenetetrahydrofolate. Glycine + Tetrahydrofolate + NAD+ <=> 5,10-Methylenetetrahydrofolate + Ammonia + CO2 + NADH + H+ (R01221, EC 1.4.1.27). Catalysed by glycine cleavage system P protein (glycine dehydrogenase): gcvP; dihydrolipoyl dehydrogenase: lpdA; glycine cleavage system T protein (aminomethyltransferase): gcvT; glycine cleavage system H protein: gcvH (B1s21122_03380).

Reaction sequence 4
(1) 3-Phospho-D-glycerate => 3-Phosphonooxypyruvate. 3-Phospho-D-glycerate + NAD+ <=> 3-Phosphonooxypyruvate + NADH + H+ (R01513, EC 1.1.1.95). Catalysed by D-3-phosphoglycerate dehydrogenase / 2-oxoglutarate reductase: B1s21122_02300, B1s21122_04545.
(2) 3-Phosphonooxypyruvate => O-Phospho-L-serine. O-Phospho-L-serine + 2-Oxoglutarate <=> 3-Phosphonooxypyruvate + L-Glutamate (R04173, EC 2.6.1.52). Catalysed by phosphoserine aminotransferase: B1s21122_05675.
(3) O-Phospho-L-serine => L-Serine. O-Phospho-L-serine + H2O <=> L-Serine + Orthophosphate (R00582, EC 3.1.3.3). Catalysed by phosphoserine phosphatase: serB (B1s21122_03205).

Reaction sequence 5
(1) Oxaloacetate + Acetyl-CoA <=> Citrate. Citrate + CoA <=> Acetyl-CoA + H2O + Oxaloacetate (R00351, EC 2.3.3.1, 2.3.3.5). Catalysed by citrate synthase: B1s21122_05665; 2-methylcitrate synthase: B1s21122_04875.
(2) Citrate => Isocitrate. Citrate <=> cis-Aconitate + H2O (R01325, EC 4.2.1.3). Catalysed by aconitate hydratase A / 2-methylisocitrate dehydratase: acnA (B1s21122_02505). Then: Isocitrate <=> cis-Aconitate + H2O (R01900, EC 4.2.1.3). Catalysed by aconitate hydratase A / 2-methylisocitrate dehydratase: acnA. Alternatively: Citrate <=> Isocitrate (R01324, EC 4.2.1.3). Catalysed by aconitate hydratase A / 2-methylisocitrate dehydratase: acnA.
(3) Isocitrate => 2-Oxoglutarate. Isocitrate + NADP+ <=> Oxalosuccinate + NADPH + H+ (R01899, EC 1.1.1.42). Catalysed by isocitrate dehydrogenase: B1s21122_01110. Then: Oxalosuccinate <=> 2-Oxoglutarate + CO2 (R00268, EC 1.1.1.42). Catalysed by isocitrate dehydrogenase: B1s21122_01110. Alternatively: Isocitrate + NADP+ <=> 2-Oxoglutarate + CO2 + NADPH + H+ (R00267, EC 1.1.1.42). Catalysed by isocitrate dehydrogenase: B1s21122_01110.

Reaction sequence 6
(1) L-Serine => O-Acetyl-L-serine. L-Serine + Acetyl-CoA <=> O-Acetyl-L-serine + CoA (R00586, EC 2.3.1.30). Catalysed by serine O-acetyltransferase: cysE (B1s21122_01760).
(2) O-Acetyl-L-serine + Hydrogen sulfide => L-Cysteine. O-Acetyl-L-serine + Hydrogen sulfide <=> L-Cysteine + Acetate (R00897, EC 2.5.1.47). Catalysed by cysteine synthase: cysK (B1s21122_01755).

Reaction sequence 7
(1) Phosphoenolpyruvate + CO2 => Oxaloacetate. Orthophosphate + Oxaloacetate <=> H2O + Phosphoenolpyruvate + CO2 (R00345, EC 4.1.1.31). Catalysed by phosphoenolpyruvate carboxylase: B1s21122_05505.
(2) Oxaloacetate <=> (S)-Malate. (S)-Malate + NAD+ <=> Oxaloacetate + NADH + H+ (R00342, EC 1.1.1.37). Catalysed by malate dehydrogenase: B1s21122_01105.

Reaction sequence 8 (genes listed for only part of it)
(1) CO2 + D-Ribulose 1,5-bisphosphate => 3-Phospho-D-glycerate. Reaction R00024. No gene is listed for this step.
(2) 3-Phospho-D-glycerate <=> 3-Phospho-D-glyceroyl phosphate. Reaction R01512 (pgk), as in step 7 of reaction sequence 1.
(3) 3-Phospho-D-glyceroyl phosphate <=> D-Glyceraldehyde 3-phosphate. Reaction R01061 (gap), as in step 6 of reaction sequence 1.
(4) D-Glyceraldehyde 3-phosphate <=> Glycerone phosphate. Reaction R01015 (B1s21122_03610), as in step 5 of reaction sequence 1.
(5) D-Glyceraldehyde 3-phosphate + Glycerone phosphate <=> D-Fructose 1,6-bisphosphate. Reaction R01068 (B1s21122_02895), as in step 4 of reaction sequence 1.
(6) D-Fructose 1,6-bisphosphate => D-Fructose 6-phosphate. D-Fructose 1,6-bisphosphate + H2O <=> D-Fructose 6-phosphate + Orthophosphate (R00762, EC 3.1.3.11). Catalysed by fructose-1,6-bisphosphatase II: glpX (B1s21122_05025).
(7) D-Fructose 6-phosphate + D-Glyceraldehyde 3-phosphate <=> D-Erythrose 4-phosphate + D-Xylulose 5-phosphate. Reaction R01067 (B1s21122_03585), as in step 1 of reaction sequence 2.
(8) D-Erythrose 4-phosphate + Glycerone phosphate => Sedoheptulose 1,7-bisphosphate. Sedoheptulose 1,7-bisphosphate <=> Glycerone phosphate + D-Erythrose 4-phosphate (R01829, EC 4.1.2.13). Catalysed by fructose-bisphosphate aldolase, class I: B1s21122_02895.
(9) From the product of step 7: D-Erythrose 4-phosphate + D-Fructose 6-phosphate <=> Sedoheptulose 7-phosphate + D-Glyceraldehyde 3-phosphate. Reaction R08575 (tal), as in step 2 of reaction sequence 2.
(10) From the product of step 8: Sedoheptulose 1,7-bisphosphate => Sedoheptulose 7-phosphate. Reaction R01845. No gene is listed for this step.
(11) Sedoheptulose 7-phosphate + D-Glyceraldehyde 3-phosphate <=> D-Ribose 5-phosphate + D-Xylulose 5-phosphate. Reaction R01641 (B1s21122_03585), as in step 3 of reaction sequence 2.
(12) D-Ribose 5-phosphate <=> D-Ribulose 5-phosphate. Reaction R01056 (B1s21122_04700), as in step 5 of reaction sequence 2.
(13) From the product of step 11: D-Xylulose 5-phosphate <=> D-Ribulose 5-phosphate. Reaction R01529 (rpe), as in step 4 of reaction sequence 2.
(14) D-Ribulose 5-phosphate => D-Ribulose 1,5-bisphosphate. Reaction R01523. No gene is listed for this step.

Reaction sequence 9
(1) Acetyl-CoA + Oxaloacetate <=> Citrate. Reaction R00351 (B1s21122_05665, B1s21122_04875), as in step 1 of reaction sequence 5.
(2) Citrate => Isocitrate. Reaction R01325 (acnA), as in step 2 of reaction sequence 5. Then: Reaction R01900 (acnA), as in step 2 of reaction sequence 5. Alternatively: Reaction R01324 (acnA), as in step 2 of reaction sequence 5.
(3) Isocitrate => 2-Oxoglutarate. Reaction R01899 (B1s21122_01110), as in step 3 of reaction sequence 5. Then: Reaction R00268 (B1s21122_01110), as in step 3 of reaction sequence 5. Alternatively: Reaction R00267 (B1s21122_01110), as in step 3 of reaction sequence 5.
(4) 2-Oxoglutarate + Enzyme N6-(lipoyl)lysine => [Dihydrolipoyllysine-residue succinyltransferase] S-succinyldihydrolipoyllysine. 2-Oxoglutarate + Thiamin diphosphate <=> 3-Carboxy-1-hydroxypropyl-ThPP + CO2 (R00621, EC 1.2.4.2). Catalysed by multifunctional 2-oxoglutarate metabolism enzyme: kgd (B1s21122_05265). Then: 3-Carboxy-1-hydroxypropyl-ThPP + Enzyme N6-(lipoyl)lysine <=> [Dihydrolipoyllysine-residue succinyltransferase] S-succinyldihydrolipoyllysine + Thiamin diphosphate (R03316, EC 1.2.4.2). Catalysed by multifunctional 2-oxoglutarate metabolism enzyme: kgd. Alternatively: 2-Oxoglutarate + Enzyme N6-(lipoyl)lysine <=> [Dihydrolipoyllysine-residue succinyltransferase] S-succinyldihydrolipoyllysine + CO2 (R01700, EC 1.2.4.2). Catalysed by multifunctional 2-oxoglutarate metabolism enzyme: kgd.
(5) [Dihydrolipoyllysine-residue succinyltransferase] S-succinyldihydrolipoyllysine => Succinyl-CoA + Enzyme N6-(dihydrolipoyl)lysine. Succinyl-CoA + Enzyme N6-(dihydrolipoyl)lysine <=> CoA + [Dihydrolipoyllysine-residue succinyltransferase] S-succinyldihydrolipoyllysine (R02570, EC 2.3.1.61). Catalysed by multifunctional 2-oxoglutarate metabolism enzyme: kgd.
(6) Enzyme N6-(dihydrolipoyl)lysine => Enzyme N6-(lipoyl)lysine. Enzyme N6-(dihydrolipoyl)lysine + NAD+ <=> Enzyme N6-(lipoyl)lysine + NADH + H+ (R07618, EC 1.8.1.4). Catalysed by dihydrolipoyl dehydrogenase: lpdA.
(7) Succinyl-CoA <=> Succinate. ATP + Succinate + CoA <=> ADP + Orthophosphate + Succinyl-CoA (R00405, EC 6.2.1.5). Catalysed by succinyl-CoA synthetase alpha subunit: B1s21122_01085; succinyl-CoA synthetase beta subunit: B1s21122_01080.
(8) Succinate <=> Fumarate. Quinone + Succinate <=> Hydroquinone + Fumarate (R02164, EC 1.3.5.1). Catalysed by succinate dehydrogenase flavoprotein subunit: B1s21122_00105; succinate dehydrogenase iron-sulfur subunit: B1s21122_00110.
(9) Fumarate <=> (S)-Malate. (S)-Malate <=> Fumarate + H2O (R01082, EC 4.2.1.2). Catalysed by fumarate hydratase, class I: B1s21122_05395.
(10) (S)-Malate <=> Oxaloacetate. Reaction R00342 (B1s21122_01105), as in step 2 of reaction sequence 7.

Reaction sequence 10 (genes listed for only part of it)
(1) Oxaloacetate + Propanoyl-CoA <=> 2-Methylcitrate. 2-Methylcitrate + CoA <=> Propanoyl-CoA + Oxaloacetate + H2O (R00931, EC 2.3.3.5). Catalysed by 2-methylcitrate synthase: B1s21122_04875.
(2) 2-Methylcitrate => 2-Methyl-trans-aconitate. Reaction R11263. No gene is listed for this step.
(3) 2-Methyl-trans-aconitate => (Z)-But-2-ene-1,2,3-tricarboxylate. Reaction R11264. No gene is listed for this step.
* Alternative to steps 2-3: 2-Methylcitrate => (Z)-But-2-ene-1,2,3-tricarboxylate. 2-Methylcitrate <=> (Z)-But-2-ene-1,2,3-tricarboxylate + H2O (R04424, EC 4.2.1.79). Catalysed by 2-methylcitrate dehydratase: prpD (B1s21122_04870).
(4) (Z)-But-2-ene-1,2,3-tricarboxylate <=> (2S,3R)-3-Hydroxybutane-1,2,3-tricarboxylate. (2S,3R)-3-Hydroxybutane-1,2,3-tricarboxylate <=> (Z)-But-2-ene-1,2,3-tricarboxylate + H2O (R04425, EC 4.2.1.99). Catalysed by aconitate hydratase A / 2-methylisocitrate dehydratase: acnA.
(5) (2S,3R)-3-Hydroxybutane-1,2,3-tricarboxylate <=> Succinate. (2S,3R)-3-Hydroxybutane-1,2,3-tricarboxylate <=> Pyruvate + Succinate (R00409, EC 4.1.3.30). Catalysed by methylisocitrate lyase: B1s21122_04880.
(6) Succinate <=> Fumarate. Reaction R02164 (B1s21122_00105, B1s21122_00110), as in step 8 of reaction sequence 9.
(7) Fumarate <=> (S)-Malate. Reaction R01082 (B1s21122_05395), as in step 9 of reaction sequence 9.
(8) (S)-Malate <=> Oxaloacetate. Reaction R00342 (B1s21122_01105), as in step 2 of reaction sequence 7.

Reaction sequence 11 (genes listed for only part of it)
(1) D-Gluconic acid => 2-Dehydro-3-deoxy-D-gluconate. Reaction R01538. No gene is listed for this step.
(2) 2-Dehydro-3-deoxy-D-gluconate => 2-Dehydro-3-deoxy-6-phospho-D-gluconate. ATP + 2-Dehydro-3-deoxy-D-gluconate <=> ADP + 2-Dehydro-3-deoxy-6-phospho-D-gluconate (R01541, EC 2.7.1.45). Catalysed by 2-dehydro-3-deoxygluconokinase: B1s21122_01925.
(3) 2-Dehydro-3-deoxy-6-phospho-D-gluconate <=> D-Glyceraldehyde 3-phosphate + Pyruvate (R05605, EC 4.1.2.14). Catalysed by 2-dehydro-3-deoxyphosphogluconate aldolase / (4S)-4-hydroxy-2-oxoglutarate aldolase: B1s21122_01930.
(4) D-Glyceraldehyde 3-phosphate <=> 3-Phospho-D-glyceroyl phosphate. Reaction R01061 (gap), as in step 6 of reaction sequence 1.
(5) 3-Phospho-D-glyceroyl phosphate <=> 3-Phospho-D-glycerate. Reaction R01512 (pgk), as in step 7 of reaction sequence 1.

Further reactions
* Pyruvate => Phosphoenolpyruvate. ATP + Pyruvate + Orthophosphate <=> AMP + Phosphoenolpyruvate + Diphosphate (R00206, EC 2.7.9.1). Catalysed by pyruvate, orthophosphate dikinase: ppdK (B1s21122_05510).
* Glycine => L-Serine. 5,10-Methylenetetrahydrofolate + Glycine + H2O <=> Tetrahydrofolate + L-Serine (R00945, EC 2.1.2.1). Catalysed by glycine hydroxymethyltransferase: B1s21122_05085.
* (S)-Malate <=> Pyruvate. (S)-Malate + NAD+ <=> Pyruvate + CO2 + NADH + H+ (R00214, EC 1.1.1.38). Catalysed by malate dehydrogenase (oxaloacetate-decarboxylating): B1s21122_06085.
* Acetate => Acetyl-CoA. ATP + Acetate + CoA <=> AMP + Diphosphate + Acetyl-CoA (R00235, EC 6.2.1.1). Catalysed by acetyl-CoA synthetase: acs (B1s21122_05970).
* 10-Formyltetrahydrofolate => 5,10-Methenyltetrahydrofolate. 5,10-Methenyltetrahydrofolate + H2O <=> 10-Formyltetrahydrofolate + H+ (R01655, EC 3.5.4.9). Catalysed by methylenetetrahydrofolate dehydrogenase (NADP+) / methenyltetrahydrofolate cyclohydrolase: B1s21122_01095.
* 5,10-Methenyltetrahydrofolate => 5,10-Methylenetetrahydrofolate. 5,10-Methylenetetrahydrofolate + NADP+ <=> 5,10-Methenyltetrahydrofolate + NADPH (R01220, EC 1.5.1.5). Catalysed by methylenetetrahydrofolate dehydrogenase (NADP+) / methenyltetrahydrofolate cyclohydrolase: B1s21122_01095.
* 5,10-Methylenetetrahydrofolate => 5-Methyltetrahydrofolate. 5-Methyltetrahydrofolate + NAD+ <=> 5,10-Methylenetetrahydrofolate + NADH + H+ (R07168, EC 1.5.1.54). Catalysed by methylenetetrahydrofolate reductase (NADH): metF (B1s21122_03925).
* 3-Oxopropanoate => Acetyl-CoA. 3-Oxopropanoate + CoA + NAD+ <=> Acetyl-CoA + CO2 + NADH + H+ (R00705, EC 1.2.1.18, 1.2.1.27). Catalysed by malonate-semialdehyde dehydrogenase (acetylating) / methylmalonate-semialdehyde dehydrogenase: mmsA (B1s21122_01465).
* 3-Oxopropanoate => Acetyl-CoA. 3-Oxopropanoate + CoA + NADP+ <=> Acetyl-CoA + CO2 + NADPH + H+ (R00706, EC 1.2.1.18). Catalysed by malonate-semialdehyde dehydrogenase (acetylating) / methylmalonate-semialdehyde dehydrogenase: mmsA.
* D-Ribulose 5-phosphate + Formaldehyde <=> D-arabino-Hex-3-ulose 6-phosphate (R05338, EC 4.1.2.43). Catalysed by 3-hexulose-6-phosphate synthase: B1s21122_01895.
* D-Ribose 5-phosphate <=> 5-Phospho-alpha-D-ribose 1-diphosphate. ATP + D-Ribose 5-phosphate <=> AMP + 5-Phospho-alpha-D-ribose 1-diphosphate (R01049, EC 2.7.6.1). Catalysed by ribose-phosphate pyrophosphokinase: B1s21122_05530.
* 2-Oxoglutarate <=> L-Glutamate. L-Glutamate + NADP+ + H2O <=> 2-Oxoglutarate + Ammonia + NADPH + H+ (R00248, EC 1.4.1.3). Catalysed by glutamate dehydrogenase (NAD(P)+): B1s21122_04785.
* Pyruvate => Acetyl-CoA. Pyruvate + CoA + NAD+ <=> Acetyl-CoA + CO2 + NADH + H+ (R00209, EC 1.2.1.104). Catalysed by pyruvate dehydrogenase E1 component: aceE (B1s21122_01530); dihydrolipoyl dehydrogenase: lpdA; pyruvate dehydrogenase E2 component (dihydrolipoyllysine-residue acetyltransferase): sucB (B1s21122_02695).
* 2-Oxoglutarate => Succinyl-CoA. 2-Oxoglutarate + CoA + NAD+ <=> Succinyl-CoA + CO2 + NADH + H+ (R08549, EC 1.2.1.105). Catalysed by dihydrolipoyl dehydrogenase: lpdA; multifunctional 2-oxoglutarate metabolism enzyme: kgd.
* alpha-D-Glucose 6-phosphate <=> beta-D-Fructose 6-phosphate (R02740, EC 5.3.1.9). Catalysed by glucose-6-phosphate isomerase: B1s21122_03595.

This pathway is Carbon metabolism - Candidatus Nanopelagicus limnae.
KEGG pathway abam01200
Class: Pathway map

Modules complete in this genome
* Serine biosynthesis, glycerate-3P => serine (M00020)
* Cysteine biosynthesis, serine => cysteine (M00021)
* Citrate cycle, first carbon oxidation, oxaloacetate => 2-oxoglutarate (M00010)
* Glycolysis, core module involving three-carbon compounds (M00002)
* PRPP biosynthesis, ribose-5P => PRPP (M00005)
* Glycolysis (Embden-Meyerhof pathway), glucose => pyruvate (M00001)
* Pentose phosphate pathway, non-oxidative phase, fructose-6P => ribose-5P (M00007)
* Glycine cleavage system (M00621)
* CAM (Crassulacean acid metabolism), dark (M00168)
* Pyruvate oxidation, pyruvate => acetyl-CoA (M00307)
